Pathway: Mismatch repair - Streptomyces sp. VB1
KEGG pathway stvb03430
Organism: Streptomyces sp. VB1 (Prokaryotes > Bacteria > Actinomycetota > Streptomyces)
Genes are placed on KEGG's reference pathway by orthology. The organism may not use every step.
Only part of this genome's gene assignments is listed here.
Class: Genetic Information Processing > Replication and repair

## Genes
ligA (OH133_04805): DNA ligase (NAD+) [K01972; EC 6.5.1.2]
ligA (OH133_10590): DNA ligase (NAD+) [K01972; EC 6.5.1.2]
dnaE (OH133_29170): DNA polymerase III subunit alpha [K02337; EC 2.7.7.7]
dnaN (OH133_17920): DNA polymerase III subunit beta [K02338; EC 2.7.7.7]
dnaN (OH133_19410): DNA polymerase III subunit beta [K02338; EC 2.7.7.7]
holA (OH133_26275): DNA polymerase III subunit delta [K02340; EC 2.7.7.7]
xseA (OH133_13165): exodeoxyribonuclease VII large subunit [K03601; EC 3.1.11.6]
OH133_12395: ATP-dependent DNA helicase UvrD2 [K03657; EC 5.6.2.4]
